BP (cumbof/muODE): L-glutamate degradation V (via hydroxyglutarate)
Organism: an organism or community that the file does not name
5 reactions and 2 genes.

- H2O + NAD + L-Glutamate <=> H+ + NADH + 2-Oxoglutarate + NH3 in the cytosol. L-Glutamate:NAD+ oxidoreductase (deaminating) (EC 1.4.1.3), encoded by ABXX02000004_1_31.
- NAD + (S)-2-Hydroxyglutarate <=> H+ + NADH + 2-Oxoglutarate in the cytosol. (S)-alpha-hydroxyglutarate dehydrogenase (EC 1.1.1.399), encoded by ABXX02000002_1_118.
- NAD + 2-Hydroxyglutarate <=> H+ + NADH + 2-Oxoglutarate in the cytosol. rxn11732 (EC 1.1.1.399), encoded by ABXX02000002_1_118.
- NAD + (R)-2-Hydroxyglutarate <=> H+ + NADH + 2-Oxoglutarate in the cytosol. KETOGLUTREDUCT-RXN (EC 1.1.1.399), encoded by ABXX02000002_1_118.
- H2O + 2-amino-2-deoxyisochorismic acid => Pyruvate + H+ + trans-2,3-dihydro-3-hydroxyanthranilic acid in the cytosol. phenazine-1-carboxylic acid synthesis, step 2 (EC 1.1.1.399), encoded by ABXX02000002_1_118.

Genes: ABXX02000004_1_31, ABXX02000002_1_118